Generated from BioCyc Pathway/Genome Database (SystemsBioinformatics/pub-data): UDP-alpha-D-glucose biosynthesis I
Organism: an organism or community that the file does not name
4 reactions and 3 genes.
The model file names no subsystems; reactions are grouped by the subsystem or pathway that their identifiers have in BiGG, VMH, KEGG or MetaCyc, so a group may be only a fragment of its pathway.

- alpha-D-glucopyranose 1-phosphate + H+ + UTP -> UDP-alpha-D-glucose + diphosphate in the CCO-CYTOSOL. UTP:alpha-D-glucose-1-phosphate uridylyltransferase (EC 2.7.7.9, 2.7.7.64), encoded by BP3403. BIOCYC: GLUC1PURIDYLTRANS-RXN
- alpha-D-glucopyranose 1-phosphate <-> D-glucopyranose 6-phosphate in the CCO-CYTOSOL. alpha-D-Glucose 1-phosphate 1,6-phosphomutase (EC 5.4.2.2), encoded by (BP1970) or (BP3141). BIOCYC: PHOSPHOGLUCMUT-RXN
- alpha-glucose 1,6-bisphosphate + a phosphoglucomutase -> a phosphorylated phosphoglucomutase + D-glucopyranose 6-phosphate in the CCO-CYTOSOL. RXN-16998, encoded by (BP3141) or (BP1970). BIOCYC: RXN-16998
- a phosphorylated phosphoglucomutase + alpha-D-glucopyranose 1-phosphate -> alpha-glucose 1,6-bisphosphate + a phosphoglucomutase in the CCO-CYTOSOL. RXN-16997, encoded by (BP3141) or (BP1970). BIOCYC: RXN-16997

Genes: BP3403, BP3141, BP1970